AGORA2 Methyloversatilis universalis Fam50001: Urea cycle
Organism: Methyloversatilis universalis Fam50001
6 reactions and 8 genes.
Reactions are grouped by the subsystem they have in other AGORA2 strains.

reaction | equation | compartment | EC | gene rule | PMID
N-acetylglutamate synthase | Acetyl-CoA + L-glutamate → N-acetyl-L-glutamate(2-) + CoA + H+ | cytoplasm | 2.3.1.1 | g.216519.CDS.740 or g.216519.CDS.3110 | -
N-acetyl-g-glutamyl-phosphate reductase | 2-acetamido-5-oxopentanoate + NADP+ + phosphate ⇌ N-acetyl-L-gamma-glutamyl phosphate(3-) + H+ + NADPH | cytoplasm | 1.2.1.38 | g.216519.CDS.3243 | -
L-Glutamate 5-Semialdehyde Dehydratase (Spontaneous) | L-Glutamate 5-semialdehyde → 1-Pyrroline-5-carboxylate + H2O + H+ | cytoplasm | - | - | -
ornithine carbamoyltransferase | Carbamoyl phosphate + Ornithine ⇌ L-citrulline + H+ + phosphate | cytoplasm | 2.1.3.3 | g.216519.CDS.10 | -
Ornithine Decarboxylase | H+ + Ornithine → CO2 + Putrescine | cytoplasm | 4.1.1.17 | g.216519.CDS.3391 or g.216519.CDS.2344 or g.216519.CDS.3500 | -
Spermidine Synthase | S-Adenosylmethioninamine + Putrescine → 5-Methylthioadenosine + H+ + Spermidine | cytoplasm | 2.5.1.16 | g.216519.CDS.1436 | -